Carotenoid biosynthesis in Thermus thermophilus (strain HB8 / ATCC 27634 / DSM 579)
Subsystem of Path2Models BMID000000140498, a genome-scale metabolic model of Thermus thermophilus (strain HB8 / ATCC 27634 / DSM 579). It holds 7 reactions and 4 genes.
The model assigns no subsystems; reactions are grouped by the KEGG pathway of their KEGG reaction, so a group may be only a fragment of its pathway. Arrows are two-way because the pipeline did not curate directions.

reaction | equation | compartment | EC | gene rule | PMID
MNXR57020_i: Geranylgeranyl-diphosphate:geranylgeranyl-diphosphate geranylgeranyltransferase | 2 Geranylgeranyl diphosphate ⇌ diphosphate(3-) + (1R,2R,3R)-prephytoene diphosphate | intracellular | 2.5.1.32, 2.5.1.99 | TTH_RS10495 | -
MNXR15602_i: prephytoene diphosphate:geranylgeranyl-diphosphate geranylgeranyltransferase | diphosphate(3-) + 15-cis-phytoene ⇌ (1R,2R,3R)-prephytoene diphosphate | intracellular | 2.5.1.32 | TTH_RS10495 or MetaCyc_GH8R_2124_MONOMER or MetaCyc_GH8R_2127_MONOMER | -
MNXR8603_i: prephytoene diphosphate:geranylgeranyl-diphosphate geranylgeranyltransferase | diphosphate(3-) + all-trans-phytoene ⇌ (1R,2R,3R)-prephytoene diphosphate | intracellular | 2.5.1.32, 2.5.1.99 | TTH_RS10495 or MetaCyc_GH8R_2124_MONOMER or MetaCyc_GH8R_2127_MONOMER | -
MNXR61213_i: 15-cis-phytoene:acceptor oxidoreductase | 15-cis-phytoene + an oxidized electron acceptor ⇌ all-trans-phytofluene + AH2 | intracellular | 1.3.99.-, 1.3.99.28, 1.3.99.29, 1.3.99.30, 1.3.99.31 | crtI | -
MNXR59715_i: 15-cis-phytoene:acceptor oxidoreductase | all-trans-zeta-carotene + AH2 ⇌ all-trans-phytofluene + an oxidized electron acceptor | intracellular | 1.3.5.5, 1.3.99.-, 1.3.99.28, 1.3.99.29, 1.3.99.30, 1.3.99.31 | crtI | -
MNXR59719_i: Neurosporene, hydrogen-donor:oxygen oxidoreductase | 2 H2O + lycopene + an oxidized electron acceptor ⇌ AH2 + dioxygen + neurosporene | intracellular | 1.3.5.6, 1.3.99.26, 1.3.99.30, 1.3.99.31 | crtI | -
MNXR59717_i: zeta-Carotene, hydrogen-donor:oxygen oxidoreductase | 2 H2O + an oxidized electron acceptor + neurosporene ⇌ all-trans-zeta-carotene + AH2 + dioxygen | intracellular | 1.3.5.6, 1.3.99.26, 1.3.99.28, 1.3.99.30, 1.3.99.31 | crtI | -